A KEGG organism pathway
Organism: Halalkalibacter krulwichiae (Prokaryotes > Bacteria > Bacilli > Halalkalibacter) (part 1 of 8)
The steps and any description are KEGG's general ones. This genome's genes are matched to them by orthology.

Reaction sequence 1:
1. Acetyl-[acyl-carrier protein] + Malonyl-[acyl-carrier protein] <=> Acetoacetyl-[acp]. Acetyl-[acyl-carrier protein] + Malonyl-[acyl-carrier protein] <=> Acetoacetyl-[acp] + CO2 + Acyl-carrier protein (R04355, EC 2.3.1.179). Catalysed by 3-oxoacyl-[acyl-carrier-protein] synthase II: fabF_1 (BkAM31D_11955), fabF_2 (BkAM31D_17510).
2. Acetoacetyl-[acp] <=> (3R)-3-Hydroxybutanoyl-[acyl-carrier protein]. (3R)-3-Hydroxybutanoyl-[acyl-carrier protein] + NADP+ <=> Acetoacetyl-[acp] + NADPH + H+ (R04533, EC 1.1.1.100). Catalysed by 3-oxoacyl-[acyl-carrier protein] reductase: fabG_1 (BkAM31D_03620), fabG_3 (BkAM31D_11745), fabG_4 (BkAM31D_14445), fabG_5 (BkAM31D_14940), fabG_6 (BkAM31D_18770), fabG_7 (BkAM31D_22225).
3. (3R)-3-Hydroxybutanoyl-[acyl-carrier protein] <=> But-2-enoyl-[acyl-carrier protein]. (3R)-3-Hydroxybutanoyl-[acyl-carrier protein] <=> But-2-enoyl-[acyl-carrier protein] + H2O (R04428, EC 4.2.1.59). Catalysed by 3-hydroxyacyl-[acyl-carrier-protein] dehydratase: fabZ (BkAM31D_24280).
4. But-2-enoyl-[acyl-carrier protein] <=> Butyryl-[acp]. Butyryl-[acp] + NAD+ <=> But-2-enoyl-[acyl-carrier protein] + NADH + H+ (R04429, EC 1.3.1.9). Catalysed by enoyl-[acyl-carrier protein] reductase I: fabI_1 (BkAM31D_17260), fabI_2 (BkAM31D_22300); enoyl-[acyl-carrier protein] reductase II: BkAM31D_02970. Alternatively: Butyryl-[acp] + NADP+ <=> But-2-enoyl-[acyl-carrier protein] + NADPH + H+ (R04430, EC 1.3.1.10). Catalysed by enoyl-[acyl-carrier protein] reductase I: fabI_1, fabI_2.
5. Butyryl-[acp] + Malonyl-[acyl-carrier protein] <=> 3-Oxohexanoyl-[acp]. Butyryl-[acp] + Malonyl-[acyl-carrier protein] <=> 3-Oxohexanoyl-[acp] + CO2 + Acyl-carrier protein (R04952, EC 2.3.1.179). Catalysed by 3-oxoacyl-[acyl-carrier-protein] synthase II: fabF_1, fabF_2.
6. 3-Oxohexanoyl-[acp] <=> (3R)-3-Hydroxyhexanoyl-[acyl-carrier protein]. (3R)-3-Hydroxyhexanoyl-[acyl-carrier protein] + NADP+ <=> 3-Oxohexanoyl-[acp] + NADPH + H+ (R04953, EC 1.1.1.100). Catalysed by 3-oxoacyl-[acyl-carrier protein] reductase: fabG_1, fabG_3, fabG_4, fabG_5, fabG_6, fabG_7.
7. (3R)-3-Hydroxyhexanoyl-[acyl-carrier protein] <=> trans-Hex-2-enoyl-[acp]. (3R)-3-Hydroxyhexanoyl-[acyl-carrier protein] <=> trans-Hex-2-enoyl-[acp] + H2O (R04954, EC 4.2.1.59). Catalysed by 3-hydroxyacyl-[acyl-carrier-protein] dehydratase: fabZ.
8. trans-Hex-2-enoyl-[acp] <=> Hexanoyl-[acp]. Hexanoyl-[acp] + NAD+ <=> trans-Hex-2-enoyl-[acp] + NADH + H+ (R04955, EC 1.3.1.9). Catalysed by enoyl-[acyl-carrier protein] reductase I: fabI_1, fabI_2; enoyl-[acyl-carrier protein] reductase II: BkAM31D_02970. Alternatively: Hexanoyl-[acp] + NADP+ <=> trans-Hex-2-enoyl-[acp] + NADPH + H+ (R04956, EC 1.3.1.10). Catalysed by enoyl-[acyl-carrier protein] reductase I: fabI_1, fabI_2.
9. Hexanoyl-[acp] + Malonyl-[acyl-carrier protein] <=> 3-Oxooctanoyl-[acp]. Hexanoyl-[acp] + Malonyl-[acyl-carrier protein] <=> 3-Oxooctanoyl-[acp] + CO2 + Acyl-carrier protein (R04957, EC 2.3.1.179). Catalysed by 3-oxoacyl-[acyl-carrier-protein] synthase II: fabF_1, fabF_2.
10. 3-Oxooctanoyl-[acp] <=> (3R)-3-Hydroxyoctanoyl-[acyl-carrier protein]. (3R)-3-Hydroxyoctanoyl-[acyl-carrier protein] + NADP+ <=> 3-Oxooctanoyl-[acp] + NADPH + H+ (R04536, EC 1.1.1.100). Catalysed by 3-oxoacyl-[acyl-carrier protein] reductase: fabG_1, fabG_3, fabG_4, fabG_5, fabG_6, fabG_7.
11. (3R)-3-Hydroxyoctanoyl-[acyl-carrier protein] <=> trans-Oct-2-enoyl-[acp]. (3R)-3-Hydroxyoctanoyl-[acyl-carrier protein] <=> trans-Oct-2-enoyl-[acp] + H2O (R04537, EC 4.2.1.59). Catalysed by 3-hydroxyacyl-[acyl-carrier-protein] dehydratase: fabZ.
12. trans-Oct-2-enoyl-[acp] <=> Octanoyl-[acp]. Octanoyl-[acp] + NAD+ <=> trans-Oct-2-enoyl-[acp] + NADH + H+ (R04958, EC 1.3.1.9). Catalysed by enoyl-[acyl-carrier protein] reductase I: fabI_1, fabI_2; enoyl-[acyl-carrier protein] reductase II: BkAM31D_02970. Alternatively: Octanoyl-[acp] + NADP+ <=> trans-Oct-2-enoyl-[acp] + NADPH + H+ (R04959, EC 1.3.1.10). Catalysed by enoyl-[acyl-carrier protein] reductase I: fabI_1, fabI_2.
13. Octanoyl-[acp] + Malonyl-[acyl-carrier protein] <=> 3-Oxodecanoyl-[acp]. Octanoyl-[acp] + Malonyl-[acyl-carrier protein] <=> 3-Oxodecanoyl-[acp] + CO2 + Acyl-carrier protein (R04960, EC 2.3.1.179). Catalysed by 3-oxoacyl-[acyl-carrier-protein] synthase II: fabF_1, fabF_2.
14. 3-Oxodecanoyl-[acp] <=> (3R)-3-Hydroxydecanoyl-[acyl-carrier protein]. (3R)-3-Hydroxydecanoyl-[acyl-carrier protein] + NADP+ <=> 3-Oxodecanoyl-[acp] + NADPH (R04534, EC 1.1.1.100). Catalysed by 3-oxoacyl-[acyl-carrier protein] reductase: fabG_1, fabG_3, fabG_4, fabG_5, fabG_6, fabG_7.
15. (3R)-3-Hydroxydecanoyl-[acyl-carrier protein] <=> trans-Dec-2-enoyl-[acp]. (3R)-3-Hydroxydecanoyl-[acyl-carrier protein] <=> trans-Dec-2-enoyl-[acp] + H2O (R04535, EC 4.2.1.59). Catalysed by 3-hydroxyacyl-[acyl-carrier-protein] dehydratase: fabZ.
16. trans-Dec-2-enoyl-[acp] <=> Decanoyl-[acp]. Decanoyl-[acp] + NAD+ <=> trans-Dec-2-enoyl-[acp] + NADH + H+ (R04961, EC 1.3.1.9). Catalysed by enoyl-[acyl-carrier protein] reductase I: fabI_1, fabI_2; enoyl-[acyl-carrier protein] reductase II: BkAM31D_02970. Alternatively: Decanoyl-[acp] + NADP+ <=> trans-Dec-2-enoyl-[acp] + NADPH + H+ (R04962, EC 1.3.1.10). Catalysed by enoyl-[acyl-carrier protein] reductase I: fabI_1, fabI_2.
17. Decanoyl-[acp] + Malonyl-[acyl-carrier protein] <=> 3-Oxododecanoyl-[acp]. Decanoyl-[acp] + Malonyl-[acyl-carrier protein] <=> 3-Oxododecanoyl-[acp] + CO2 + Acyl-carrier protein (R04963, EC 2.3.1.179). Catalysed by 3-oxoacyl-[acyl-carrier-protein] synthase II: fabF_1, fabF_2.
18. 3-Oxododecanoyl-[acp] <=> (3R)-3-Hydroxydodecanoyl-[acyl-carrier protein]. (3R)-3-Hydroxydodecanoyl-[acyl-carrier protein] + NADP+ <=> 3-Oxododecanoyl-[acp] + NADPH + H+ (R04964, EC 1.1.1.100). Catalysed by 3-oxoacyl-[acyl-carrier protein] reductase: fabG_1, fabG_3, fabG_4, fabG_5, fabG_6, fabG_7.
19. (3R)-3-Hydroxydodecanoyl-[acyl-carrier protein] <=> trans-Dodec-2-enoyl-[acp]. (3R)-3-Hydroxydodecanoyl-[acyl-carrier protein] <=> trans-Dodec-2-enoyl-[acp] + H2O (R04965, EC 4.2.1.59). Catalysed by 3-hydroxyacyl-[acyl-carrier-protein] dehydratase: fabZ.
20. trans-Dodec-2-enoyl-[acp] <=> Dodecanoyl-[acyl-carrier protein]. Dodecanoyl-[acyl-carrier protein] + NAD+ <=> trans-Dodec-2-enoyl-[acp] + NADH + H+ (R04724, EC 1.3.1.9). Catalysed by enoyl-[acyl-carrier protein] reductase I: fabI_1, fabI_2; enoyl-[acyl-carrier protein] reductase II: BkAM31D_02970. Alternatively: Dodecanoyl-[acyl-carrier protein] + NADP+ <=> trans-Dodec-2-enoyl-[acp] + NADPH + H+ (R04725, EC 1.3.1.10). Catalysed by enoyl-[acyl-carrier protein] reductase I: fabI_1, fabI_2.
21. Dodecanoyl-[acyl-carrier protein] + Malonyl-[acyl-carrier protein] <=> 3-Oxotetradecanoyl-[acp]. Dodecanoyl-[acyl-carrier protein] + Malonyl-[acyl-carrier protein] <=> 3-Oxotetradecanoyl-[acp] + CO2 + Acyl-carrier protein (R04726, EC 2.3.1.179). Catalysed by 3-oxoacyl-[acyl-carrier-protein] synthase II: fabF_1, fabF_2.
22. 3-Oxotetradecanoyl-[acp] <=> (3R)-3-Hydroxytetradecanoyl-[acyl-carrier protein]. (3R)-3-Hydroxytetradecanoyl-[acyl-carrier protein] + NADP+ <=> 3-Oxotetradecanoyl-[acp] + NADPH + H+ (R04566, EC 1.1.1.100). Catalysed by 3-oxoacyl-[acyl-carrier protein] reductase: fabG_1, fabG_3, fabG_4, fabG_5, fabG_6, fabG_7.
23. (3R)-3-Hydroxytetradecanoyl-[acyl-carrier protein] <=> trans-Tetradec-2-enoyl-[acp]. (3R)-3-Hydroxytetradecanoyl-[acyl-carrier protein] <=> trans-Tetradec-2-enoyl-[acp] + H2O (R04568, EC 4.2.1.59). Catalysed by 3-hydroxyacyl-[acyl-carrier-protein] dehydratase: fabZ.
24. trans-Tetradec-2-enoyl-[acp] <=> Tetradecanoyl-[acp]. Tetradecanoyl-[acp] + NAD+ <=> trans-Tetradec-2-enoyl-[acp] + NADH + H+ (R04966, EC 1.3.1.9). Catalysed by enoyl-[acyl-carrier protein] reductase I: fabI_1, fabI_2; enoyl-[acyl-carrier protein] reductase II: BkAM31D_02970. Alternatively: Tetradecanoyl-[acp] + NADP+ <=> trans-Tetradec-2-enoyl-[acp] + NADPH + H+ (R04967, EC 1.3.1.10). Catalysed by enoyl-[acyl-carrier protein] reductase I: fabI_1, fabI_2.
25. Tetradecanoyl-[acp] + Malonyl-[acyl-carrier protein] <=> 3-Oxohexadecanoyl-[acp]. Tetradecanoyl-[acp] + Malonyl-[acyl-carrier protein] <=> 3-Oxohexadecanoyl-[acp] + CO2 + Acyl-carrier protein (R04968, EC 2.3.1.179). Catalysed by 3-oxoacyl-[acyl-carrier-protein] synthase II: fabF_1, fabF_2.
26. 3-Oxohexadecanoyl-[acp] <=> (3R)-3-Hydroxypalmitoyl-[acyl-carrier protein]. (3R)-3-Hydroxypalmitoyl-[acyl-carrier protein] + NADP+ <=> 3-Oxohexadecanoyl-[acp] + NADPH + H+ (R04543, EC 1.1.1.100). Catalysed by 3-oxoacyl-[acyl-carrier protein] reductase: fabG_1, fabG_3, fabG_4, fabG_5, fabG_6, fabG_7.
27. (3R)-3-Hydroxypalmitoyl-[acyl-carrier protein] <=> trans-Hexadec-2-enoyl-[acp]. (3R)-3-Hydroxypalmitoyl-[acyl-carrier protein] <=> trans-Hexadec-2-enoyl-[acp] + H2O (R04544, EC 4.2.1.59). Catalysed by 3-hydroxyacyl-[acyl-carrier-protein] dehydratase: fabZ.
28. trans-Hexadec-2-enoyl-[acp] <=> Hexadecanoyl-[acp]. Hexadecanoyl-[acp] + NAD+ <=> trans-Hexadec-2-enoyl-[acp] + NADH + H+ (R04969, EC 1.3.1.9). Catalysed by enoyl-[acyl-carrier protein] reductase I: fabI_1, fabI_2; enoyl-[acyl-carrier protein] reductase II: BkAM31D_02970. Alternatively: Hexadecanoyl-[acp] + NADP+ <=> trans-Hexadec-2-enoyl-[acp] + NADPH + H+ (R04970, EC 1.3.1.10). Catalysed by enoyl-[acyl-carrier protein] reductase I: fabI_1, fabI_2.

Reaction sequence 2 (genes listed for only part of it):
1. Palmitoyl-CoA <=> trans-Hexadec-2-enoyl-CoA. Palmitoyl-CoA + FAD <=> trans-Hexadec-2-enoyl-CoA + FADH2 (R01279, EC 1.3.8.7). Catalysed by acyl-CoA dehydrogenase: BkAM31D_07570, acdA_2 (BkAM31D_08460), BkAM31D_23465.
2. trans-Hexadec-2-enoyl-CoA <=> (S)-3-Hydroxyhexadecanoyl-CoA. (S)-3-Hydroxyhexadecanoyl-CoA <=> trans-Hexadec-2-enoyl-CoA + H2O (R04738, EC 4.2.1.17). Catalysed by enoyl-CoA hydratase: fadB (BkAM31D_18430).
3. (S)-3-Hydroxyhexadecanoyl-CoA <=> 3-Oxopalmitoyl-CoA. (S)-3-Hydroxyhexadecanoyl-CoA + NAD+ <=> 3-Oxopalmitoyl-CoA + NADH + H+ (R04737, EC 1.1.1.35). Catalysed by 3-hydroxyacyl-CoA dehydrogenase: fadN (BkAM31D_20240).
4. 3-Oxopalmitoyl-CoA <=> Tetradecanoyl-CoA + Acetyl-CoA. Tetradecanoyl-CoA + Acetyl-CoA <=> CoA + 3-Oxopalmitoyl-CoA (R03991, EC 2.3.1.16). Catalysed by acetyl-CoA acyltransferase: fadA (BkAM31D_20235).
5. Tetradecanoyl-CoA <=> trans-Tetradec-2-enoyl-CoA. Tetradecanoyl-CoA + FAD <=> trans-Tetradec-2-enoyl-CoA + FADH2 (R03990, EC 1.3.8.7). Catalysed by acyl-CoA dehydrogenase: BkAM31D_07570, acdA_2, BkAM31D_23465.
6. trans-Tetradec-2-enoyl-CoA <=> (S)-3-Hydroxytetradecanoyl-CoA. (S)-3-Hydroxytetradecanoyl-CoA <=> trans-Tetradec-2-enoyl-CoA + H2O (R04740, EC 4.2.1.17). Catalysed by enoyl-CoA hydratase: fadB.
7. (S)-3-Hydroxytetradecanoyl-CoA <=> 3-Oxotetradecanoyl-CoA. (S)-3-Hydroxytetradecanoyl-CoA + NAD+ <=> 3-Oxotetradecanoyl-CoA + NADH (R04739, EC 1.1.1.35). Catalysed by 3-hydroxyacyl-CoA dehydrogenase: fadN.
8. 3-Oxotetradecanoyl-CoA <=> Lauroyl-CoA + Acetyl-CoA. Lauroyl-CoA + Acetyl-CoA <=> CoA + 3-Oxotetradecanoyl-CoA (R03858, EC 2.3.1.16). Catalysed by acetyl-CoA acyltransferase: fadA.
9. Lauroyl-CoA <=> 2-trans-Dodecenoyl-CoA. Lauroyl-CoA + FAD <=> 2-trans-Dodecenoyl-CoA + FADH2 (R03857, EC 1.3.8.7). Catalysed by acyl-CoA dehydrogenase: BkAM31D_07570, acdA_2, BkAM31D_23465.
10. 2-trans-Dodecenoyl-CoA <=> (S)-3-Hydroxydodecanoyl-CoA. (S)-3-Hydroxydodecanoyl-CoA <=> 2-trans-Dodecenoyl-CoA + H2O (R04170, EC 4.2.1.17). Catalysed by enoyl-CoA hydratase: fadB.
11. (S)-3-Hydroxydodecanoyl-CoA <=> 3-Oxododecanoyl-CoA. (S)-3-Hydroxydodecanoyl-CoA + NAD+ <=> 3-Oxododecanoyl-CoA + NADH + H+ (R04741, EC 1.1.1.35). Catalysed by 3-hydroxyacyl-CoA dehydrogenase: fadN.
12. 3-Oxododecanoyl-CoA <=> Decanoyl-CoA + Acetyl-CoA. Decanoyl-CoA + Acetyl-CoA <=> CoA + 3-Oxododecanoyl-CoA (R04742, EC 2.3.1.16). Catalysed by acetyl-CoA acyltransferase: fadA.
13. Decanoyl-CoA <=> trans-Dec-2-enoyl-CoA. Decanoyl-CoA + FAD <=> trans-Dec-2-enoyl-CoA + FADH2 (R04754, EC 1.3.8.7). Catalysed by acyl-CoA dehydrogenase: BkAM31D_07570, acdA_2, BkAM31D_23465.
14. trans-Dec-2-enoyl-CoA <=> (S)-Hydroxydecanoyl-CoA. (S)-Hydroxydecanoyl-CoA <=> trans-Dec-2-enoyl-CoA + H2O (R04744, EC 4.2.1.17). Catalysed by enoyl-CoA hydratase: fadB.
15. (S)-Hydroxydecanoyl-CoA <=> 3-Oxodecanoyl-CoA. (S)-Hydroxydecanoyl-CoA + NAD+ <=> 3-Oxodecanoyl-CoA + NADH + H+ (R04743, EC 1.1.1.35). Catalysed by 3-hydroxyacyl-CoA dehydrogenase: fadN.
16. 3-Oxodecanoyl-CoA <=> Octanoyl-CoA + Acetyl-CoA. Octanoyl-CoA + Acetyl-CoA <=> CoA + 3-Oxodecanoyl-CoA (R03778, EC 2.3.1.16). Catalysed by acetyl-CoA acyltransferase: fadA.
17. Octanoyl-CoA <=> trans-Oct-2-enoyl-CoA. Octanoyl-CoA + FAD <=> trans-Oct-2-enoyl-CoA + FADH2 (R03777, EC 1.3.8.7). Catalysed by acyl-CoA dehydrogenase: BkAM31D_07570, acdA_2, BkAM31D_23465.
18. trans-Oct-2-enoyl-CoA <=> (S)-3-Hydroxyoctanoyl-CoA. (S)-3-Hydroxyoctanoyl-CoA <=> trans-Oct-2-enoyl-CoA + H2O (R04746, EC 4.2.1.17). Catalysed by enoyl-CoA hydratase: fadB.
19. (S)-3-Hydroxyoctanoyl-CoA <=> 3-Oxooctanoyl-CoA. (S)-3-Hydroxyoctanoyl-CoA + NAD+ <=> 3-Oxooctanoyl-CoA + NADH + H+ (R04745, EC 1.1.1.35). Catalysed by 3-hydroxyacyl-CoA dehydrogenase: fadN.
20. 3-Oxooctanoyl-CoA <=> Hexanoyl-CoA + Acetyl-CoA. Hexanoyl-CoA + Acetyl-CoA <=> CoA + 3-Oxooctanoyl-CoA (R04747, EC 2.3.1.16). Catalysed by acetyl-CoA acyltransferase: fadA.
21. Hexanoyl-CoA <=> trans-Hex-2-enoyl-CoA. Hexanoyl-CoA + FAD <=> trans-Hex-2-enoyl-CoA + FADH2 (R04751, EC 1.3.8.1, 1.3.8.7). Catalysed by butyryl-CoA dehydrogenase: acdA_3 (BkAM31D_24650); acyl-CoA dehydrogenase: BkAM31D_07570, acdA_2, BkAM31D_23465.
22. trans-Hex-2-enoyl-CoA <=> (S)-Hydroxyhexanoyl-CoA. Reaction R04749. No gene is listed for this step.
23. (S)-Hydroxyhexanoyl-CoA <=> 3-Oxohexanoyl-CoA. (S)-Hydroxyhexanoyl-CoA + NAD+ <=> 3-Oxohexanoyl-CoA + NADH + H+ (R04748, EC 1.1.1.35). Catalysed by 3-hydroxyacyl-CoA dehydrogenase: fadN.
24. 3-Oxohexanoyl-CoA <=> Butanoyl-CoA + Acetyl-CoA. Acetyl-CoA + Butanoyl-CoA <=> CoA + 3-Oxohexanoyl-CoA (R01177, EC 2.3.1.16, 2.3.1.9). Catalysed by acetyl-CoA C-acetyltransferase: BkAM31D_08730, thlA_1 (BkAM31D_08975), thlA_2 (BkAM31D_16410), thlA_3 (BkAM31D_23385), mmgA (BkAM31D_24665); acetyl-CoA acyltransferase: fadA.
25. Butanoyl-CoA <=> Crotonoyl-CoA. Butanoyl-CoA + FAD <=> FADH2 + Crotonoyl-CoA (R01175, EC 1.3.8.1, 1.3.8.7). Catalysed by butyryl-CoA dehydrogenase: acdA_3; acyl-CoA dehydrogenase: BkAM31D_07570, acdA_2, BkAM31D_23465.
26. Crotonoyl-CoA <=> (S)-3-Hydroxybutanoyl-CoA. (S)-3-Hydroxybutanoyl-CoA <=> Crotonoyl-CoA + H2O (R03026, EC 4.2.1.150, 4.2.1.17). Catalysed by short-chain-enoyl-CoA hydratase: paaF_1 (BkAM31D_02930), paaF_3 (BkAM31D_03030), paaF_5 (BkAM31D_07560), echA8_4 (BkAM31D_08905), echA8_5 (BkAM31D_23460); enoyl-CoA hydratase: fadB; enoyl-CoA hydratase / 3-hydroxyacyl-CoA dehydrogenase: mmgB_3 (BkAM31D_08725).
27. (S)-3-Hydroxybutanoyl-CoA <=> Acetoacetyl-CoA. (S)-3-Hydroxybutanoyl-CoA + NAD+ <=> Acetoacetyl-CoA + NADH + H+ (R01975, EC 1.1.1.35). Catalysed by 3-hydroxyacyl-CoA dehydrogenase: fadN; enoyl-CoA hydratase / 3-hydroxyacyl-CoA dehydrogenase: mmgB_3.
28. Acetoacetyl-CoA <=> Acetyl-CoA. 2 Acetyl-CoA <=> CoA + Acetoacetyl-CoA (R00238, EC 2.3.1.16, 2.3.1.9). Catalysed by acetyl-CoA C-acetyltransferase: BkAM31D_08730, thlA_1, thlA_2, thlA_3, mmgA; acetyl-CoA acyltransferase: fadA.

Reaction sequence 3:
1. Acetyl-CoA + Oxaloacetate <=> Citrate. Citrate + CoA <=> Acetyl-CoA + H2O + Oxaloacetate (R00351, EC 2.3.3.1, 2.3.3.5). Catalysed by citrate synthase: citZ (BkAM31D_18660).
2. Citrate <=> Isocitrate. Citrate <=> cis-Aconitate + H2O (R01325, EC 4.2.1.3). Catalysed by aconitate hydratase: citB_1 (BkAM31D_13870), citB_3 (BkAM31D_23540). Then: Isocitrate <=> cis-Aconitate + H2O (R01900, EC 4.2.1.3). Catalysed by aconitate hydratase: citB_1, citB_3. Alternatively: Citrate <=> Isocitrate (R01324, EC 4.2.1.3). Catalysed by aconitate hydratase: citB_1, citB_3.
3. Isocitrate <=> 2-Oxoglutarate. Isocitrate + NADP+ <=> Oxalosuccinate + NADPH + H+ (R01899, EC 1.1.1.42). Catalysed by isocitrate dehydrogenase: icd_1 (BkAM31D_07875), icd_2 (BkAM31D_18655). Then: Oxalosuccinate <=> 2-Oxoglutarate + CO2 (R00268, EC 1.1.1.42). Catalysed by isocitrate dehydrogenase: icd_1, icd_2. Alternatively: Isocitrate + NADP+ <=> 2-Oxoglutarate + CO2 + NADPH + H+ (R00267, EC 1.1.1.42). Catalysed by isocitrate dehydrogenase: icd_1, icd_2.
4. 2-Oxoglutarate + Enzyme N6-(lipoyl)lysine => [Dihydrolipoyllysine-residue succinyltransferase] S-succinyldihydrolipoyllysine. 2-Oxoglutarate + Thiamin diphosphate <=> 3-Carboxy-1-hydroxypropyl-ThPP + CO2 (R00621, EC 1.2.4.2). Catalysed by 2-oxoglutarate dehydrogenase E1 component: odhA (BkAM31D_13340). Then: 3-Carboxy-1-hydroxypropyl-ThPP + Enzyme N6-(lipoyl)lysine <=> [Dihydrolipoyllysine-residue succinyltransferase] S-succinyldihydrolipoyllysine + Thiamin diphosphate (R03316, EC 1.2.4.2). Catalysed by 2-oxoglutarate dehydrogenase E1 component: odhA. Alternatively: 2-Oxoglutarate + Enzyme N6-(lipoyl)lysine <=> [Dihydrolipoyllysine-residue succinyltransferase] S-succinyldihydrolipoyllysine + CO2 (R01700, EC 1.2.4.2). Catalysed by 2-oxoglutarate dehydrogenase E1 component: odhA.
5. [Dihydrolipoyllysine-residue succinyltransferase] S-succinyldihydrolipoyllysine => Succinyl-CoA + Enzyme N6-(dihydrolipoyl)lysine. Succinyl-CoA + Enzyme N6-(dihydrolipoyl)lysine <=> CoA + [Dihydrolipoyllysine-residue succinyltransferase] S-succinyldihydrolipoyllysine (R02570, EC 2.3.1.61). Catalysed by 2-oxoglutarate dehydrogenase E2 component (dihydrolipoamide succinyltransferase): odhB (BkAM31D_13335).
6. Enzyme N6-(dihydrolipoyl)lysine <=> Enzyme N6-(lipoyl)lysine. Enzyme N6-(dihydrolipoyl)lysine + NAD+ <=> Enzyme N6-(lipoyl)lysine + NADH + H+ (R07618, EC 1.8.1.4). Catalysed by dihydrolipoyl dehydrogenase: lpd (BkAM31D_07550), pdhD_1 (BkAM31D_15650), pdhD_2 (BkAM31D_16795).
  Alternative to steps 4-5: 2-Oxoglutarate <=> Succinyl-CoA. 2 Reduced ferredoxin + Succinyl-CoA + CO2 + 2 H+ <=> 2 Oxidized ferredoxin + 2-Oxoglutarate + CoA (R01197, EC 1.2.7.11, 1.2.7.3). Catalysed by 2-oxoglutarate/2-oxoacid ferredoxin oxidoreductase subunit beta: korB (BkAM31D_14340).
7. Succinyl-CoA <=> Succinate. ATP + Succinate + CoA <=> ADP + Orthophosphate + Succinyl-CoA (R00405, EC 6.2.1.5). Catalysed by succinyl-CoA synthetase alpha subunit: sucD (BkAM31D_14830); succinyl-CoA synthetase beta subunit: sucC (BkAM31D_14835).
8. Succinate <=> Fumarate. Quinone + Succinate <=> Hydroquinone + Fumarate (R02164, EC 1.3.5.1). Catalysed by succinate dehydrogenase flavoprotein subunit: frdA (BkAM31D_18380); succinate dehydrogenase iron-sulfur subunit: frdB (BkAM31D_18375); succinate dehydrogenase cytochrome b subunit: sdhC (BkAM31D_18385).
9. Fumarate <=> (S)-Malate. (S)-Malate <=> Fumarate + H2O (R01082, EC 4.2.1.2). Catalysed by fumarate hydratase, class I: ttdB (BkAM31D_03495); fumarate hydratase, class II: fumC (BkAM31D_10380).
10. (S)-Malate <=> Oxaloacetate. (S)-Malate + NAD+ <=> Oxaloacetate + NADH + H+ (R00342, EC 1.1.1.37). Catalysed by malate dehydrogenase: ldh1_1 (BkAM31D_02825), mdh_3 (BkAM31D_18650), ldhA (BkAM31D_21940). Alternatively: (S)-Malate + Quinone <=> Oxaloacetate + Hydroquinone (R00361, EC 1.1.5.4). Catalysed by malate dehydrogenase (quinone): mqo1 (BkAM31D_25065).

Reaction sequence 4 (genes listed for only part of it):
1. GTP <=> Formamidopyrimidine nucleoside triphosphate. GTP + H2O <=> Formamidopyrimidine nucleoside triphosphate (R00428, EC 3.5.4.16). Catalysed by GTP cyclohydrolase IB: folE2 (BkAM31D_06060).
2. Formamidopyrimidine nucleoside triphosphate <=> 2,5-Diaminopyrimidine nucleoside triphosphate. Formamidopyrimidine nucleoside triphosphate + H2O <=> 2,5-Diaminopyrimidine nucleoside triphosphate + Formate (R05046, EC 3.5.4.16). Catalysed by GTP cyclohydrolase IB: folE2.
3. 2,5-Diaminopyrimidine nucleoside triphosphate <=> 2,5-Diamino-6-(5'-triphosphoryl-3',4'-trihydroxy-2'-oxopentyl)-amino-4-oxopyrimidine (R05048, EC 3.5.4.16). Catalysed by GTP cyclohydrolase IB: folE2.
4. 2,5-Diamino-6-(5'-triphosphoryl-3',4'-trihydroxy-2'-oxopentyl)-amino-4-oxopyrimidine <=> 7,8-Dihydroneopterin 3'-triphosphate. 7,8-Dihydroneopterin 3'-triphosphate + H2O <=> 2,5-Diamino-6-(5'-triphosphoryl-3',4'-trihydroxy-2'-oxopentyl)-amino-4-oxopyrimidine (R04639, EC 3.5.4.16). Catalysed by GTP cyclohydrolase IB: folE2.
5. 7,8-Dihydroneopterin 3'-triphosphate <=> Dihydroneopterin phosphate. Reaction R04638. No gene is listed for this step.
6. Dihydroneopterin phosphate <=> 7,8-Dihydroneopterin. Reaction R04621. No gene is listed for this step.
  Alternative to steps 5-6: 7,8-Dihydroneopterin 3'-triphosphate <=> 7,8-Dihydroneopterin. 7,8-Dihydroneopterin 3'-triphosphate + 3 H2O <=> 7,8-Dihydroneopterin + 3 Orthophosphate (R04620, EC 3.1.3.1). Catalysed by alkaline phosphatase: phoA_1 (BkAM31D_19415), phoA_2 (BkAM31D_23000).
7. 7,8-Dihydroneopterin <=> 6-(Hydroxymethyl)-7,8-dihydropterin. 7,8-Dihydroneopterin <=> Glycolaldehyde + 6-(Hydroxymethyl)-7,8-dihydropterin (R03504, EC 4.1.2.25). Catalysed by 7,8-dihydroneopterin aldolase/epimerase/oxygenase: folB (BkAM31D_00490).
8. 6-(Hydroxymethyl)-7,8-dihydropterin <=> 6-Hydroxymethyl-7,8-dihydropterin diphosphate. ATP + 6-(Hydroxymethyl)-7,8-dihydropterin <=> AMP + 6-Hydroxymethyl-7,8-dihydropterin diphosphate (R03503, EC 2.7.6.3). Catalysed by 2-amino-4-hydroxy-6-hydroxymethyldihydropteridine diphosphokinase: folK (BkAM31D_00495).
9. From the product of step 7: 6-(Hydroxymethyl)-7,8-dihydropterin <=> Dihydropteroate. 6-(Hydroxymethyl)-7,8-dihydropterin + 4-Aminobenzoate <=> Dihydropteroate + H2O (R03066, EC 2.5.1.15). Catalysed by dihydropteroate synthase: folP (BkAM31D_00485).
10. From the product of step 8: 6-Hydroxymethyl-7,8-dihydropterin diphosphate <=> Dihydropteroate. 6-Hydroxymethyl-7,8-dihydropterin diphosphate + 4-Aminobenzoate <=> Diphosphate + Dihydropteroate (R03067, EC 2.5.1.15). Catalysed by dihydropteroate synthase: folP.
11. Dihydropteroate <=> Dihydrofolate. ATP + Dihydropteroate + L-Glutamate <=> ADP + Orthophosphate + Dihydrofolate (R02237, EC 6.3.2.12, 6.3.2.17). Catalysed by dihydrofolate synthase / folylpolyglutamate synthase: fgs_1 (BkAM31D_01765), fgs_2 (BkAM31D_18125).
12. Dihydrofolate <=> Tetrahydrofolate. Tetrahydrofolate + NAD+ <=> Dihydrofolate + NADH + H+ (R00936, EC 1.5.1.3). Catalysed by dihydrofolate reductase: dfrA (BkAM31D_20035). Alternatively: Tetrahydrofolate + NADP+ <=> Dihydrofolate + NADPH + H+ (R00939, EC 1.5.1.3). Catalysed by dihydrofolate reductase: dfrA.

Reaction sequence 5:
1. beta-D-Glucose 6-phosphate <=> D-Glucono-1,5-lactone 6-phosphate. beta-D-Glucose 6-phosphate + NADP+ <=> D-Glucono-1,5-lactone 6-phosphate + NADPH + H+ (R02736, EC 1.1.1.363, 1.1.1.49). Catalysed by glucose-6-phosphate 1-dehydrogenase: zwf_1 (BkAM31D_07275), zwf_2 (BkAM31D_13040), zwf_3 (BkAM31D_16310). Alternatively: beta-D-Glucose 6-phosphate + NAD+ <=> D-Glucono-1,5-lactone 6-phosphate + NADH + H+ (R10907, EC 1.1.1.363). Catalysed by glucose-6-phosphate 1-dehydrogenase: zwf_1, zwf_2, zwf_3.
2. D-Glucono-1,5-lactone 6-phosphate <=> 6-Phospho-D-gluconate. D-Glucono-1,5-lactone 6-phosphate + H2O <=> 6-Phospho-D-gluconate (R02035, EC 3.1.1.31). Catalysed by 6-phosphogluconolactonase: pgl_3 (BkAM31D_19330).
3. 6-Phospho-D-gluconate <=> D-Ribulose 5-phosphate. 6-Phospho-D-gluconate + NADP+ <=> D-Ribulose 5-phosphate + CO2 + NADPH + H+ (R01528, EC 1.1.1.44). Catalysed by 6-phosphogluconate dehydrogenase: gntZ_1 (BkAM31D_07280), gndA_1 (BkAM31D_12365), gntZ_2 (BkAM31D_16305), gntZ_3 (BkAM31D_25280). Alternatively: 6-Phospho-D-gluconate + NAD+ <=> D-Ribulose 5-phosphate + CO2 + NADH + H+ (R10221, EC 1.1.1.343). Catalysed by 6-phosphogluconate dehydrogenase: gntZ_1, gndA_1, gntZ_2, gntZ_3.
4. D-Ribulose 5-phosphate <=> D-Xylulose 5-phosphate (R01529, EC 5.1.3.1). Catalysed by ribulose-phosphate 3-epimerase: rpe (BkAM31D_14995).
5. From the product of step 3: D-Ribulose 5-phosphate <=> D-Ribose 5-phosphate. D-Ribose 5-phosphate <=> D-Ribulose 5-phosphate (R01056, EC 5.3.1.6). Catalysed by ribose 5-phosphate isomerase B: ywlF_1 (BkAM31D_22935), ywlF_2 (BkAM31D_24445).
6. D-Ribose 5-phosphate + D-Xylulose 5-phosphate <=> Sedoheptulose 7-phosphate + D-Glyceraldehyde 3-phosphate. Sedoheptulose 7-phosphate + D-Glyceraldehyde 3-phosphate <=> D-Ribose 5-phosphate + D-Xylulose 5-phosphate (R01641, EC 2.2.1.1). Catalysed by transketolase: tkt_1 (BkAM31D_14230), tkt_2 (BkAM31D_16095), tkt_3 (BkAM31D_22915).
7. Sedoheptulose 7-phosphate + D-Glyceraldehyde 3-phosphate <=> D-Erythrose 4-phosphate + D-Fructose 6-phosphate (R08575, EC 2.2.1.2). Catalysed by transaldolase: tal (BkAM31D_24610).
8. D-Erythrose 4-phosphate + D-Xylulose 5-phosphate <=> D-Fructose 6-phosphate + D-Glyceraldehyde 3-phosphate. D-Fructose 6-phosphate + D-Glyceraldehyde 3-phosphate <=> D-Erythrose 4-phosphate + D-Xylulose 5-phosphate (R01067, EC 2.2.1.1). Catalysed by transketolase: tkt_1, tkt_2, tkt_3.
9. D-Fructose 6-phosphate <=> alpha-D-Glucose 6-phosphate. alpha-D-Glucose 6-phosphate <=> D-Fructose 6-phosphate (R13199, EC 5.3.1.9). Catalysed by glucose-6-phosphate isomerase: pgiB (BkAM31D_07290), pgi (BkAM31D_19690).
10. alpha-D-Glucose 6-phosphate <=> beta-D-Glucose 6-phosphate (R02739, EC 5.3.1.9). Catalysed by glucose-6-phosphate isomerase: pgiB, pgi.

Reaction sequence 6:
1. Pyruvate <=> (S)-2-Acetolactate. (S)-2-Acetolactate + CO2 <=> 2 Pyruvate (R00226, EC 2.2.1.6). Catalysed by acetolactate synthase I/II/III large subunit: mdlC_1 (BkAM31D_02785), ilvB_1 (BkAM31D_15830), ilvB_2 (BkAM31D_18290), mdlC_3 (BkAM31D_23520); acetolactate synthase I/III small subunit: ilvH (BkAM31D_18285).
2. (S)-2-Acetolactate <=> 3-Hydroxy-3-methyl-2-oxobutanoic acid (R05071, EC 1.1.1.86). Catalysed by ketol-acid reductoisomerase: ilvC (BkAM31D_18280).
3. 3-Hydroxy-3-methyl-2-oxobutanoic acid => (R)-2,3-Dihydroxy-3-methylbutanoate. (R)-2,3-Dihydroxy-3-methylbutanoate + NADP+ <=> 3-Hydroxy-3-methyl-2-oxobutanoic acid + NADPH + H+ (R04440, EC 1.1.1.86). Catalysed by ketol-acid reductoisomerase: ilvC.
  Alternative to steps 2-3: (S)-2-Acetolactate => (R)-2,3-Dihydroxy-3-methylbutanoate. (R)-2,3-Dihydroxy-3-methylbutanoate + NADP+ <=> (S)-2-Acetolactate + NADPH + H+ (R04439, EC 1.1.1.86). Catalysed by ketol-acid reductoisomerase: ilvC.
4. (R)-2,3-Dihydroxy-3-methylbutanoate <=> 3-Methyl-2-oxobutanoic acid. (R)-2,3-Dihydroxy-3-methylbutanoate <=> 3-Methyl-2-oxobutanoic acid + H2O (R04441, EC 4.2.1.9). Catalysed by dihydroxy-acid dehydratase: ilvD (BkAM31D_18300).
5. 3-Methyl-2-oxobutanoic acid <=> L-Valine. L-Valine + 2-Oxoglutarate <=> 3-Methyl-2-oxobutanoic acid + L-Glutamate (R01214, EC 2.6.1.42). Catalysed by branched-chain amino acid aminotransferase: ilvK (BkAM31D_13120), ilvE (BkAM31D_18305).
6. New starting compound: 2-Oxobutanoate <=> (S)-2-Aceto-2-hydroxybutanoate. Pyruvate + 2-Oxobutanoate <=> (S)-2-Aceto-2-hydroxybutanoate + CO2 (R08648, EC 2.2.1.6). Catalysed by acetolactate synthase I/II/III large subunit: mdlC_1, ilvB_1, ilvB_2, mdlC_3; acetolactate synthase I/III small subunit: ilvH.
7. (S)-2-Aceto-2-hydroxybutanoate <=> (R)-3-Hydroxy-3-methyl-2-oxopentanoate (R05069, EC 1.1.1.86). Catalysed by ketol-acid reductoisomerase: ilvC.
8. (R)-3-Hydroxy-3-methyl-2-oxopentanoate => (R)-2,3-Dihydroxy-3-methylpentanoate. (R)-2,3-Dihydroxy-3-methylpentanoate + NADP+ <=> (R)-3-Hydroxy-3-methyl-2-oxopentanoate + NADPH + H+ (R05068, EC 1.1.1.86). Catalysed by ketol-acid reductoisomerase: ilvC.
9. (R)-2,3-Dihydroxy-3-methylpentanoate <=> (S)-3-Methyl-2-oxopentanoic acid. (R)-2,3-Dihydroxy-3-methylpentanoate <=> (S)-3-Methyl-2-oxopentanoic acid + H2O (R05070, EC 4.2.1.9). Catalysed by dihydroxy-acid dehydratase: ilvD.
10. (S)-3-Methyl-2-oxopentanoic acid <=> L-Isoleucine. L-Isoleucine + 2-Oxoglutarate <=> (S)-3-Methyl-2-oxopentanoic acid + L-Glutamate (R02199, EC 2.6.1.42). Catalysed by branched-chain amino acid aminotransferase: ilvK, ilvE.

Reaction sequence 7:
1. 5-Phospho-alpha-D-ribose 1-diphosphate + L-Glutamine <=> 5-Phosphoribosylamine. 5-Phosphoribosylamine + Diphosphate + L-Glutamate <=> L-Glutamine + 5-Phospho-alpha-D-ribose 1-diphosphate + H2O (R01072, EC 2.4.2.14). Catalysed by amidophosphoribosyltransferase: purF (BkAM31D_01940).
2. 5-Phosphoribosylamine <=> 5'-Phosphoribosylglycinamide. ATP + 5-Phosphoribosylamine + Glycine <=> ADP + Orthophosphate + 5'-Phosphoribosylglycinamide (R04144, EC 6.3.4.13). Catalysed by phosphoribosylamine---glycine ligase: purD (BkAM31D_01960).
3. 5'-Phosphoribosylglycinamide <=> 5'-Phosphoribosyl-N-formylglycinamide. 10-Formyltetrahydrofolate + 5'-Phosphoribosylglycinamide <=> Tetrahydrofolate + 5'-Phosphoribosyl-N-formylglycinamide (R04325, EC 2.1.2.2). Catalysed by phosphoribosylglycinamide formyltransferase 1: purN (BkAM31D_01950).
4. 5'-Phosphoribosyl-N-formylglycinamide <=> 2-(Formamido)-N1-(5'-phosphoribosyl)acetamidine. ATP + 5'-Phosphoribosyl-N-formylglycinamide + L-Glutamine + H2O <=> ADP + Orthophosphate + 2-(Formamido)-N1-(5'-phosphoribosyl)acetamidine + L-Glutamate (R04463, EC 6.3.5.3). Catalysed by phosphoribosylformylglycinamidine synthase subunit PurS: BkAM31D_01925; phosphoribosylformylglycinamidine synthase subunit PurQ / glutaminase: purQ (BkAM31D_01930); phosphoribosylformylglycinamidine synthase subunit PurL: purL (BkAM31D_01935).
5. 2-(Formamido)-N1-(5'-phosphoribosyl)acetamidine <=> Aminoimidazole ribotide. ATP + 2-(Formamido)-N1-(5'-phosphoribosyl)acetamidine <=> ADP + Orthophosphate + Aminoimidazole ribotide (R04208, EC 6.3.3.1). Catalysed by phosphoribosylformylglycinamidine cyclo-ligase: purM (BkAM31D_01945).
6. Aminoimidazole ribotide <=> 5-Carboxyamino-1-(5-phospho-D-ribosyl)imidazole. ATP + Aminoimidazole ribotide + HCO3- <=> ADP + Orthophosphate + 5-Carboxyamino-1-(5-phospho-D-ribosyl)imidazole (R07404, EC 6.3.4.18). Catalysed by 5-(carboxyamino)imidazole ribonucleotide synthase: purK (BkAM31D_01910).

The pathway described above: Metabolic pathways - Halalkalibacter krulwichiae
KEGG pathway bkw01100
Class: Pathway map
